Stickland Reaction in an organism or community that the file does not name
Subsystem of SRR9206141.asm1 (Gibbons-Lab/2021_microbiome_course_data), a genome-scale metabolic model of an organism or community that the file does not name. It holds 6 reactions and 3 genes.
The model file names no subsystems; reactions are grouped by the subsystem or pathway that their identifiers have in BiGG, VMH, KEGG or MetaCyc, so a group may be only a fragment of its pathway.

1. Branched-chain-amino-acid transaminase
   (S)-3-Methyl-2-oxopentanoate + L-Glutamate <=> 2-Oxoglutarate + L-Isoleucine  (cytosol)
   Genes: k141_36_24

2. D-alanine transaminase, EC 2.6.1.21
   2-Oxoglutarate + D-Alanine <=> D-Glutamate + Pyruvate  (cytosol)
   Genes: k141_54_111

3. IPPT
   ADP + Propanoyl phosphate <=> ATP + Isovalerate  (cytosol)

4. OIVD2E
   (S)-3-Methyl-2-oxopentanoate + CoA + 4 H+ + NAD+ => CO2 + 2-methylbutanoyl-CoA + NADH  (cytosol)

5. SR5
   Glycine betaine + Phosphate + Reduced thioredoxin + H+ => Acetyl phosphate + H2O + Trimethylamine + Oxidized thioredoxin  (cytosol)

6. VOR2bE
   3-Methyl-2-oxobutanoate + CoA + Oxidized ferredoxin => CO2 + Reduced ferredoxin + H+ + Isobutyryl-CoA  (cytosol)
   Genes: k141_64_41

Genes: k141_54_111, k141_36_24, k141_64_41